One subsystem of 1359159.3 (emmamglass/PATHGENN), a genome-scale metabolic model of Anaplasma phagocytophilum str. HGE2: 3 reactions and 4 genes.
The model file names no subsystems; reactions are grouped by the subsystem or pathway that their identifiers have in BiGG, VMH, KEGG or MetaCyc, so a group may be only a fragment of its pathway.
Identifiers like amw:U370_02815 are KEGG genes, often of other species, which seem to stand in for this genome's matching genes.

1. 3-hydroxypimeloyl-CoA:NAD+ oxidoreductase, EC 1.1.1.259
   3-Hydroxypimelyl-CoA + NAD <=> 3-Ketopimelyl-CoA + NADH + H+  (cytosol)
   Genes: amw:U370_02815

2. 2-Hydroxymuconate-Semialdehyde Formylhydrolase, EC 3.7.1.9
   2-Hydroxymuconic semialdehyde + H2O => Formate + H+ + Oxopent-4-enoate  (cytosol)
   Genes: nae:BHE16_09080 or psyy:DLE54_00385

3. Protocatechuate:oxygen 3,4-oxidoreductase (decyclizing), EC 1.13.11.3
   Protocatechuate + O2 => 3-Carboxy-cis,cis-muconate + 2 H+  (cytosol)
   Genes: apy:YYU_01125

Subsystem: Benzoate degradation